Biosynthesis of secondary metabolites - Candidatus Fukatsuia symbiotica (part 1 of 2)
KEGG pathway fsm01110
Organism: Candidatus Fukatsuia symbiotica (Prokaryotes > Bacteria > Enterobacteria > Fukatsuia)
Derived from the reference map by orthology, which does not show that the pathway is active here.
Class: Pathway map

Ubiquinone biosynthesis, prokaryotes, chorismate (+ polyprenyl-PP) => ubiquinol (module M00117, complete in this genome)
(1) Chorismate <=> 4-Hydroxybenzoate. 4-Hydroxybenzoate + Pyruvate <=> Chorismate (R01302, EC 4.1.3.40). Catalysed by chorismate lyase: CCS41_04910.
(2) 4-Hydroxybenzoate + all-trans-Polyprenyl diphosphate <=> 4-Hydroxy-3-polyprenylbenzoate. all-trans-Polyprenyl diphosphate + 4-Hydroxybenzoate <=> 4-Hydroxy-3-polyprenylbenzoate + Diphosphate (R05000, EC 2.5.1.39). Catalysed by 4-hydroxybenzoate polyprenyltransferase: CCS41_04915.
(3) 4-Hydroxy-3-polyprenylbenzoate <=> 2-Polyprenylphenol. 2-Polyprenylphenol + CO2 <=> 4-Hydroxy-3-polyprenylbenzoate (R04985, EC 4.1.1.98). Catalysed by 4-hydroxy-3-polyprenylbenzoate decarboxylase: CCS41_04535; flavin prenyltransferase: CCS41_04060.
(4) 2-Polyprenylphenol <=> 2-Polyprenyl-6-hydroxyphenol. 2-Polyprenylphenol + NADPH + H+ + Oxygen <=> 2-Polyprenyl-6-hydroxyphenol + NADP+ + H2O (R08768, EC 1.14.13.240). Catalysed by 2-polyprenylphenol 6-hydroxylase: CCS41_02430.
(5) 2-Polyprenyl-6-hydroxyphenol <=> 2-Polyprenyl-6-methoxyphenol. 2-Polyprenyl-6-hydroxyphenol + S-Adenosyl-L-methionine <=> 2-Polyprenyl-6-methoxyphenol + S-Adenosyl-L-homocysteine (R08769, EC 2.1.1.222). Catalysed by 2-polyprenyl-6-hydroxyphenyl methylase / 3-demethylubiquinone-9 3-methyltransferase: CCS41_04885.
(6) 2-Polyprenyl-6-methoxyphenol <=> 2-Methoxy-6-all-trans-polyprenyl-1,4-benzoquinol. 2-Polyprenyl-6-methoxyphenol + Oxygen <=> 2-Methoxy-6-all-trans-polyprenyl-1,4-benzoquinol + H2O (R12658, EC 1.14.13.-). Catalysed by 2-octaprenyl-6-methoxyphenol hydroxylase: CCS41_02435.
(7) 2-Methoxy-6-all-trans-polyprenyl-1,4-benzoquinol <=> 5-Methoxy-2-methyl-3-(all-trans-polyprenyl)benzene-1,4-diol. S-Adenosyl-L-methionine + 2-Methoxy-6-all-trans-polyprenyl-1,4-benzoquinol <=> S-Adenosyl-L-homocysteine + 5-Methoxy-2-methyl-3-(all-trans-polyprenyl)benzene-1,4-diol (R09737, EC 2.1.1.201). Catalysed by demethylmenaquinone methyltransferase / 2-methoxy-6-polyprenyl-1,4-benzoquinol methylase: CCS41_09100.
(8) 5-Methoxy-2-methyl-3-(all-trans-polyprenyl)benzene-1,4-diol <=> 3-Demethylubiquinol. 5-Methoxy-2-methyl-3-(all-trans-polyprenyl)benzene-1,4-diol + Reduced acceptor + Oxygen <=> 3-Demethylubiquinol + Acceptor + H2O (R12067, EC 1.14.99.60). Catalysed by 3-demethoxyubiquinol 3-hydroxylase: ubiF (CCS41_13240).
(9) 3-Demethylubiquinol <=> Ubiquinol. S-Adenosyl-L-methionine + 3-Demethylubiquinol <=> S-Adenosyl-L-homocysteine + Ubiquinol (R12657, EC 2.1.1.64). Catalysed by 2-polyprenyl-6-hydroxyphenyl methylase / 3-demethylubiquinone-9 3-methyltransferase: CCS41_04885.

Threonine biosynthesis, aspartate => homoserine => threonine (module M00018, complete in this genome)
(1) L-Aspartate <=> 4-Phospho-L-aspartate. ATP + L-Aspartate <=> ADP + 4-Phospho-L-aspartate (R00480, EC 2.7.2.4). Catalysed by bifunctional aspartokinase / homoserine dehydrogenase 1: CCS41_04080.
(2) 4-Phospho-L-aspartate <=> L-Aspartate 4-semialdehyde. L-Aspartate 4-semialdehyde + Orthophosphate + NADP+ <=> 4-Phospho-L-aspartate + NADPH + H+ (R02291, EC 1.2.1.11). Catalysed by aspartate-semialdehyde dehydrogenase: asd (CCS41_13320).
(3) L-Aspartate 4-semialdehyde <=> L-Homoserine. L-Homoserine + NAD+ <=> L-Aspartate 4-semialdehyde + NADH + H+ (R01773, EC 1.1.1.3). Catalysed by bifunctional aspartokinase / homoserine dehydrogenase 1: CCS41_04080. Alternatively: L-Homoserine + NADP+ <=> L-Aspartate 4-semialdehyde + NADPH + H+ (R01775, EC 1.1.1.3). Catalysed by bifunctional aspartokinase / homoserine dehydrogenase 1: CCS41_04080.
(4) L-Homoserine <=> O-Phospho-L-homoserine. ATP + L-Homoserine <=> ADP + O-Phospho-L-homoserine (R01771, EC 2.7.1.39). Catalysed by homoserine kinase: CCS41_04085.
(5) O-Phospho-L-homoserine <=> L-Threonine. O-Phospho-L-homoserine + H2O <=> L-Threonine + Orthophosphate (R01466, EC 4.2.3.1). Catalysed by threonine synthase: CCS41_04090.

Leucine biosynthesis, 2-oxoisovalerate => 2-oxoisocaproate (module M00432, complete in this genome)
(1) 3-Methyl-2-oxobutanoic acid + Acetyl-CoA <=> alpha-Isopropylmalate. alpha-Isopropylmalate + CoA <=> Acetyl-CoA + 3-Methyl-2-oxobutanoic acid + H2O (R01213, EC 2.3.3.13). Catalysed by 2-isopropylmalate synthase: CCS41_04480.
(2) alpha-Isopropylmalate <=> (2R,3S)-3-Isopropylmalate. alpha-Isopropylmalate <=> 2-Isopropylmaleate + H2O (R03968, EC 4.2.1.33). Catalysed by 3-isopropylmalate/(R)-2-methylmalate dehydratase large subunit: leuC (CCS41_04490); 3-isopropylmalate/(R)-2-methylmalate dehydratase small subunit: leuD (CCS41_04495). Then: (2R,3S)-3-Isopropylmalate <=> 2-Isopropylmaleate + H2O (R04001, EC 4.2.1.33). Catalysed by 3-isopropylmalate/(R)-2-methylmalate dehydratase large subunit: leuC; 3-isopropylmalate/(R)-2-methylmalate dehydratase small subunit: leuD.
(3) (2R,3S)-3-Isopropylmalate => 4-Methyl-2-oxopentanoate. (2R,3S)-3-Isopropylmalate + NAD+ <=> (2S)-2-Isopropyl-3-oxosuccinate + NADH + H+ (R04426, EC 1.1.1.85). Catalysed by 3-isopropylmalate dehydrogenase: leuB (CCS41_04485). Then: 4-Methyl-2-oxopentanoate + CO2 <=> (2S)-2-Isopropyl-3-oxosuccinate (R01652). Non-enzymatic.

Cysteine biosynthesis, serine => cysteine (module M00021, complete in this genome)
(1) L-Serine <=> O-Acetyl-L-serine. L-Serine + Acetyl-CoA <=> O-Acetyl-L-serine + CoA (R00586, EC 2.3.1.30). Catalysed by serine O-acetyltransferase: CCS41_04350.
(2) O-Acetyl-L-serine + Hydrogen sulfide <=> L-Cysteine. O-Acetyl-L-serine + Hydrogen sulfide <=> L-Cysteine + Acetate (R00897, EC 2.5.1.47). Catalysed by cysteine synthase: CCS41_12040.

Heme biosynthesis, plants and bacteria, glutamate => heme (module M00121, partly present)
(1) L-Glutamate <=> L-Glutamyl-tRNA(Glu). tRNA(Glu) + L-Glutamate + ATP <=> L-Glutamyl-tRNA(Glu) + Diphosphate + AMP (R05578, EC 6.1.1.17). Catalysed by glutamyl-tRNA synthetase: CCS41_05750.
(2) L-Glutamyl-tRNA(Glu) <=> (S)-4-Amino-5-oxopentanoate. L-Glutamyl-tRNA(Glu) + NADPH + H+ <=> (S)-4-Amino-5-oxopentanoate + tRNA(Glu) + NADP+ (R04109, EC 1.2.1.70). Catalysed by glutamyl-tRNA reductase: CCS41_07730.
(3) (S)-4-Amino-5-oxopentanoate <=> 5-Aminolevulinate. Reaction R02272. No gene is listed for this step.
(4) 5-Aminolevulinate <=> Porphobilinogen. 2 5-Aminolevulinate <=> Porphobilinogen + 2 H2O (R00036, EC 4.2.1.24). Catalysed by porphobilinogen synthase: CCS41_00470.
(5) Porphobilinogen <=> Hydroxymethylbilane. 4 Porphobilinogen + H2O <=> Hydroxymethylbilane + 4 Ammonia (R00084, EC 2.5.1.61). Catalysed by hydroxymethylbilane synthase: CCS41_09125.
(6) Hydroxymethylbilane <=> Uroporphyrinogen III. Hydroxymethylbilane <=> Uroporphyrinogen III + H2O (R03165, EC 4.2.1.75). Catalysed by uroporphyrinogen-III synthase: CCS41_09130.
(7) Uroporphyrinogen III <=> Coproporphyrinogen III. Uroporphyrinogen III <=> Coproporphyrinogen III + 4 CO2 (R03197, EC 4.1.1.37). Catalysed by uroporphyrinogen decarboxylase: CCS41_10275.
(8) Coproporphyrinogen III <=> Protoporphyrinogen IX. Coproporphyrinogen III + Oxygen <=> Protoporphyrinogen IX + 2 CO2 + 2 H2O (R03220, EC 1.3.3.3). Catalysed by coproporphyrinogen III oxidase: CCS41_05665.
(9) Protoporphyrinogen IX <=> Protoporphyrin. Protoporphyrinogen IX + 3 Quinone <=> Protoporphyrin + 3 Hydroquinone (R09489, EC 1.3.5.3). Catalysed by menaquinone-dependent protoporphyrinogen oxidase: CCS41_13215.
(10) Protoporphyrin <=> Heme. Protoporphyrin + Fe2+ <=> Heme + 2 H+ (R00310, EC 4.98.1.1). Catalysed by protoporphyrin/coproporphyrin ferrochelatase: CCS41_00860.

Valine/isoleucine biosynthesis, pyruvate => valine / 2-oxobutanoate => isoleucine (module M00019, partly present)
(1) Pyruvate <=> (S)-2-Acetolactate. (S)-2-Acetolactate + CO2 <=> 2 Pyruvate (R00226, EC 2.2.1.6). Catalysed by acetolactate synthase I/II/III large subunit: CCS41_10780; acetolactate synthase II small subunit: CCS41_10775.
(2) (S)-2-Acetolactate <=> 3-Hydroxy-3-methyl-2-oxobutanoic acid (R05071, EC 1.1.1.86). Catalysed by ketol-acid reductoisomerase: CCS41_11730.
(3) 3-Hydroxy-3-methyl-2-oxobutanoic acid <=> (R)-2,3-Dihydroxy-3-methylbutanoate. (R)-2,3-Dihydroxy-3-methylbutanoate + NADP+ <=> 3-Hydroxy-3-methyl-2-oxobutanoic acid + NADPH + H+ (R04440, EC 1.1.1.86). Catalysed by ketol-acid reductoisomerase: CCS41_11730.
Alternative to steps 2-3: (S)-2-Acetolactate => (R)-2,3-Dihydroxy-3-methylbutanoate. (R)-2,3-Dihydroxy-3-methylbutanoate + NADP+ <=> (S)-2-Acetolactate + NADPH + H+ (R04439, EC 1.1.1.86). Catalysed by ketol-acid reductoisomerase: CCS41_11730.
(4) (R)-2,3-Dihydroxy-3-methylbutanoate <=> 3-Methyl-2-oxobutanoic acid. Reaction R04441. No gene is listed for this step.
(5) 3-Methyl-2-oxobutanoic acid <=> L-Valine. L-Valine + 2-Oxoglutarate <=> 3-Methyl-2-oxobutanoic acid + L-Glutamate (R01214, EC 2.6.1.42). Catalysed by branched-chain amino acid aminotransferase: CCS41_10770.
(6) New starting compound: 2-Oxobutanoate <=> (S)-2-Aceto-2-hydroxybutanoate. Pyruvate + 2-Oxobutanoate <=> (S)-2-Aceto-2-hydroxybutanoate + CO2 (R08648, EC 2.2.1.6). Catalysed by acetolactate synthase I/II/III large subunit: CCS41_10780; acetolactate synthase II small subunit: CCS41_10775.
(7) (S)-2-Aceto-2-hydroxybutanoate <=> (R)-3-Hydroxy-3-methyl-2-oxopentanoate (R05069, EC 1.1.1.86). Catalysed by ketol-acid reductoisomerase: CCS41_11730.
(8) (R)-3-Hydroxy-3-methyl-2-oxopentanoate <=> (R)-2,3-Dihydroxy-3-methylpentanoate. (R)-2,3-Dihydroxy-3-methylpentanoate + NADP+ <=> (R)-3-Hydroxy-3-methyl-2-oxopentanoate + NADPH + H+ (R05068, EC 1.1.1.86). Catalysed by ketol-acid reductoisomerase: CCS41_11730.
(9) (R)-2,3-Dihydroxy-3-methylpentanoate <=> (S)-3-Methyl-2-oxopentanoic acid. Reaction R05070. No gene is listed for this step.
(10) (S)-3-Methyl-2-oxopentanoic acid <=> L-Isoleucine. L-Isoleucine + 2-Oxoglutarate <=> (S)-3-Methyl-2-oxopentanoic acid + L-Glutamate (R02199, EC 2.6.1.42). Catalysed by branched-chain amino acid aminotransferase: CCS41_10770.

Riboflavin biosynthesis, plants and bacteria, GTP => riboflavin/FMN/FAD (module M00125, partly present)
(1) GTP <=> 2,5-Diamino-6-(5-phospho-D-ribosylamino)pyrimidin-4(3H)-one. GTP + 4 H2O <=> Formate + 2,5-Diamino-6-(5-phospho-D-ribosylamino)pyrimidin-4(3H)-one + 2 Orthophosphate (R00425, EC 3.5.4.25). Catalysed by GTP cyclohydrolase II: ribA (CCS41_07560).
(2) 2,5-Diamino-6-(5-phospho-D-ribosylamino)pyrimidin-4(3H)-one <=> 5-Amino-6-(5'-phosphoribosylamino)uracil. 2,5-Diamino-6-(5-phospho-D-ribosylamino)pyrimidin-4(3H)-one + H2O <=> 5-Amino-6-(5'-phosphoribosylamino)uracil + Ammonia (R03459, EC 3.5.4.26). Catalysed by diaminohydroxyphosphoribosylaminopyrimidine deaminase / 5-amino-6-(5-phosphoribosylamino)uracil reductase: ribD (CCS41_13110).
(3) 5-Amino-6-(5'-phosphoribosylamino)uracil <=> 5-Amino-6-(5'-phospho-D-ribitylamino)uracil. 5-Amino-6-(5'-phospho-D-ribitylamino)uracil + NADP+ <=> 5-Amino-6-(5'-phosphoribosylamino)uracil + NADPH + H+ (R03458, EC 1.1.1.193). Catalysed by diaminohydroxyphosphoribosylaminopyrimidine deaminase / 5-amino-6-(5-phosphoribosylamino)uracil reductase: ribD.
(4) 5-Amino-6-(5'-phospho-D-ribitylamino)uracil <=> 5-Amino-6-(1-D-ribitylamino)uracil. Reaction R07280. No gene is listed for this step.
(5) New starting compound: D-Ribulose 5-phosphate <=> L-3,4-Dihydroxybutan-2-one 4-phosphate. D-Ribulose 5-phosphate <=> L-3,4-Dihydroxybutan-2-one 4-phosphate + Formate (R07281, EC 4.1.99.12). Catalysed by 3,4-dihydroxy 2-butanone 4-phosphate synthase: ribB (CCS41_09710).
(6) 5-Amino-6-(1-D-ribitylamino)uracil + L-3,4-Dihydroxybutan-2-one 4-phosphate <=> 6,7-Dimethyl-8-(D-ribityl)lumazine. 5-Amino-6-(1-D-ribitylamino)uracil + L-3,4-Dihydroxybutan-2-one 4-phosphate <=> 6,7-Dimethyl-8-(D-ribityl)lumazine + 2 H2O + Orthophosphate (R04457, EC 2.5.1.78). Catalysed by 6,7-dimethyl-8-ribityllumazine synthase: CCS41_13105.
(7) 6,7-Dimethyl-8-(D-ribityl)lumazine <=> Riboflavin. 2 6,7-Dimethyl-8-(D-ribityl)lumazine <=> Riboflavin + 5-Amino-6-(1-D-ribitylamino)uracil (R00066, EC 2.5.1.9). Catalysed by riboflavin synthase: CCS41_07475.
(8) Riboflavin <=> FMN. ATP + Riboflavin <=> ADP + FMN (R00549, EC 2.7.1.26). Catalysed by riboflavin kinase / FMN adenylyltransferase: ribF (CCS41_08430).
(9) FMN <=> FAD. ATP + FMN <=> Diphosphate + FAD (R00161, EC 2.7.7.2). Catalysed by riboflavin kinase / FMN adenylyltransferase: ribF.

C5 isoprenoid biosynthesis, non-mevalonate pathway (module M00096, partly present)
(1) D-Glyceraldehyde 3-phosphate + Pyruvate <=> 1-Deoxy-D-xylulose 5-phosphate. Pyruvate + D-Glyceraldehyde 3-phosphate <=> 1-Deoxy-D-xylulose 5-phosphate + CO2 (R05636, EC 2.2.1.7). Catalysed by 1-deoxy-D-xylulose-5-phosphate synthase: CCS41_05350.
(2) 1-Deoxy-D-xylulose 5-phosphate <=> 2-C-Methyl-D-erythritol 4-phosphate. 2-C-Methyl-D-erythritol 4-phosphate + NADP+ <=> 1-Deoxy-D-xylulose 5-phosphate + NADPH + H+ (R05688, EC 1.1.1.267). Catalysed by 1-deoxy-D-xylulose-5-phosphate reductoisomerase: CCS41_12070.
(3) 2-C-Methyl-D-erythritol 4-phosphate <=> 4-(Cytidine 5'-diphospho)-2-C-methyl-D-erythritol. 2-C-Methyl-D-erythritol 4-phosphate + CTP <=> 4-(Cytidine 5'-diphospho)-2-C-methyl-D-erythritol + Diphosphate (R05633, EC 2.7.7.60). Catalysed by 2-C-methyl-D-erythritol 4-phosphate cytidylyltransferase: CCS41_12995.
(4) 4-(Cytidine 5'-diphospho)-2-C-methyl-D-erythritol <=> 2-Phospho-4-(cytidine 5'-diphospho)-2-C-methyl-D-erythritol. 4-(Cytidine 5'-diphospho)-2-C-methyl-D-erythritol + ATP <=> 2-Phospho-4-(cytidine 5'-diphospho)-2-C-methyl-D-erythritol + ADP (R05634, EC 2.7.1.148). Catalysed by 4-diphosphocytidyl-2-C-methyl-D-erythritol kinase: CCS41_07740.
(5) 2-Phospho-4-(cytidine 5'-diphospho)-2-C-methyl-D-erythritol <=> 2-C-Methyl-D-erythritol 2,4-cyclodiphosphate. 2-Phospho-4-(cytidine 5'-diphospho)-2-C-methyl-D-erythritol <=> 2-C-Methyl-D-erythritol 2,4-cyclodiphosphate + CMP (R05637, EC 4.6.1.12). Catalysed by 2-C-methyl-D-erythritol 2,4-cyclodiphosphate synthase: CCS41_12990.
(6) 2-C-Methyl-D-erythritol 2,4-cyclodiphosphate <=> 1-Hydroxy-2-methyl-2-butenyl 4-diphosphate. 2-C-Methyl-D-erythritol 2,4-cyclodiphosphate + 2 Reduced ferredoxin <=> 1-Hydroxy-2-methyl-2-butenyl 4-diphosphate + H2O + 2 Oxidized ferredoxin (R08689, EC 1.17.7.1). Catalysed by (E)-4-hydroxy-3-methylbut-2-enyl-diphosphate synthase: CCS41_10405. Alternatively: 1-Hydroxy-2-methyl-2-butenyl 4-diphosphate + H2O + Oxidized flavodoxin <=> 2-C-Methyl-D-erythritol 2,4-cyclodiphosphate + Reduced flavodoxin (R10859, EC 1.17.7.3). Catalysed by (E)-4-hydroxy-3-methylbut-2-enyl-diphosphate synthase: CCS41_10405.
(7) 1-Hydroxy-2-methyl-2-butenyl 4-diphosphate <=> Isopentenyl diphosphate. 1-Hydroxy-2-methyl-2-butenyl 4-diphosphate + 2 Reduced ferredoxin + 2 H+ <=> Isopentenyl diphosphate + 2 Oxidized ferredoxin + H2O (R05884, EC 1.17.7.4). Catalysed by 4-hydroxy-3-methylbut-2-en-1-yl diphosphate reductase: CCS41_08450.
(8) Isopentenyl diphosphate <=> Dimethylallyl diphosphate. Reaction R01123. No gene is listed for this step.

Lysine biosynthesis, DAP aminotransferase pathway, aspartate => lysine (module M00527, partly present)
(1) L-Aspartate <=> 4-Phospho-L-aspartate. Reaction R00480 (CCS41_04080), as in step 1 of module M00018.
(2) 4-Phospho-L-aspartate <=> L-Aspartate 4-semialdehyde. Reaction R02291 (asd), as in step 2 of module M00018.
(3) L-Aspartate 4-semialdehyde <=> (2S,4S)-4-Hydroxy-2,3,4,5-tetrahydrodipicolinate. L-Aspartate 4-semialdehyde + Pyruvate <=> (2S,4S)-4-Hydroxy-2,3,4,5-tetrahydrodipicolinate + H2O (R10147, EC 4.3.3.7). Catalysed by 4-hydroxy-tetrahydrodipicolinate synthase: CCS41_05335.
(4) (2S,4S)-4-Hydroxy-2,3,4,5-tetrahydrodipicolinate <=> 2,3,4,5-Tetrahydrodipicolinate. 2,3,4,5-Tetrahydrodipicolinate + NAD+ + H2O <=> (2S,4S)-4-Hydroxy-2,3,4,5-tetrahydrodipicolinate + NADH + H+ (R04198, EC 1.17.1.8). Catalysed by 4-hydroxy-tetrahydrodipicolinate reductase: CCS41_08455. Alternatively: 2,3,4,5-Tetrahydrodipicolinate + NADP+ + H2O <=> (2S,4S)-4-Hydroxy-2,3,4,5-tetrahydrodipicolinate + NADPH + H+ (R04199, EC 1.17.1.8). Catalysed by 4-hydroxy-tetrahydrodipicolinate reductase: CCS41_08455.
(5) 2,3,4,5-Tetrahydrodipicolinate <=> LL-2,6-Diaminoheptanedioate. Reaction R07613. No gene is listed for this step.
(6) LL-2,6-Diaminoheptanedioate <=> meso-2,6-Diaminoheptanedioate (R02735, EC 5.1.1.7). Catalysed by diaminopimelate epimerase: CCS41_01325.
(7) meso-2,6-Diaminoheptanedioate <=> L-Lysine. Reaction R00451. No gene is listed for this step.

Shikimate pathway, phosphoenolpyruvate + erythrose-4P => chorismate (module M00022, partly present)
(1) Phosphoenolpyruvate + D-Erythrose 4-phosphate <=> 2-Dehydro-3-deoxy-D-arabino-heptonate 7-phosphate. Phosphoenolpyruvate + D-Erythrose 4-phosphate + H2O <=> 2-Dehydro-3-deoxy-D-arabino-heptonate 7-phosphate + Orthophosphate (R01826, EC 2.5.1.54). Catalysed by 3-deoxy-7-phosphoheptulonate synthase: CCS41_11445.
(2) 2-Dehydro-3-deoxy-D-arabino-heptonate 7-phosphate <=> 3-Dehydroquinate. 2-Dehydro-3-deoxy-D-arabino-heptonate 7-phosphate <=> 3-Dehydroquinate + Orthophosphate (R03083, EC 4.2.3.4). Catalysed by 3-dehydroquinate synthase: CCS41_11030.
(3) 3-Dehydroquinate <=> 3-Dehydroshikimate. 3-Dehydroquinate <=> 3-Dehydroshikimate + H2O (R03084, EC 4.2.1.10). Catalysed by 3-dehydroquinate dehydratase II: aroQ (CCS41_04905).
(4) 3-Dehydroshikimate <=> Shikimate. Shikimate + NADP+ <=> 3-Dehydroshikimate + NADPH + H+ (R02413, EC 1.1.1.25). Catalysed by shikimate dehydrogenase: CCS41_09035.
(5) Shikimate <=> Shikimate 3-phosphate. ATP + Shikimate <=> ADP + Shikimate 3-phosphate (R02412, EC 2.7.1.71). Catalysed by shikimate kinase: CCS41_11035.
(6) Shikimate 3-phosphate <=> 5-O-(1-Carboxyvinyl)-3-phosphoshikimate. Reaction R03460. No gene is listed for this step.
(7) 5-O-(1-Carboxyvinyl)-3-phosphoshikimate <=> Chorismate. 5-O-(1-Carboxyvinyl)-3-phosphoshikimate <=> Chorismate + Orthophosphate (R01714, EC 4.2.3.5). Catalysed by chorismate synthase: CCS41_00300.

Aerobactin biosynthesis, lysine => aerobactin (module M00918, partly present)
(1) L-Lysine <=> N6-Hydroxy-L-lysine. L-Lysine + Oxygen + NADPH + H+ <=> N6-Hydroxy-L-lysine + NADP+ + H2O (R00448, EC 1.14.13.59). Catalysed by lysine N6-hydroxylase: CCS41_02975.
(2) N6-Hydroxy-L-lysine <=> N6-Acetyl-N6-hydroxy-L-lysine. Reaction R03168. No gene is listed for this step.
(3) N6-Acetyl-N6-hydroxy-L-lysine + Citrate <=> N2-Citryl-N6-acetyl-N6-hydroxy-L-lysine. Citrate + N6-Acetyl-N6-hydroxy-L-lysine + ATP <=> N2-Citryl-N6-acetyl-N6-hydroxy-L-lysine + AMP + Diphosphate (R10090, EC 6.3.2.38). Catalysed by N2-citryl-N6-acetyl-N6-hydroxylysine synthase: CCS41_02990.
(4) N2-Citryl-N6-acetyl-N6-hydroxy-L-lysine <=> Aerobactin. N2-Citryl-N6-acetyl-N6-hydroxy-L-lysine + N6-Acetyl-N6-hydroxy-L-lysine + ATP <=> Aerobactin + AMP + Diphosphate (R10091, EC 6.3.2.39). Catalysed by aerobactin synthase: CCS41_02980.

C10-C20 isoprenoid biosynthesis, bacteria (module M00364, partly present)
(1) Dimethylallyl diphosphate + Isopentenyl diphosphate <=> Geranyl diphosphate. Dimethylallyl diphosphate + Isopentenyl diphosphate <=> Diphosphate + Geranyl diphosphate (R01658, EC 2.5.1.1). Catalysed by farnesyl diphosphate synthase: CCS41_05355.
(2) Geranyl diphosphate + Isopentenyl diphosphate <=> trans,trans-Farnesyl diphosphate. Geranyl diphosphate + Isopentenyl diphosphate <=> Diphosphate + trans,trans-Farnesyl diphosphate (R02003, EC 2.5.1.10). Catalysed by farnesyl diphosphate synthase: CCS41_05355.
(3) trans,trans-Farnesyl diphosphate + Isopentenyl diphosphate <=> Geranylgeranyl diphosphate. Reaction R02061. No gene is listed for this step.

dTDP-L-Rha biosynthesis, Glc-1P => dTDP-L-Rha (module M00793, partly present)
(1) D-Glucose 1-phosphate <=> dTDP-glucose. dTTP + D-Glucose 1-phosphate <=> Diphosphate + dTDP-glucose (R02328, EC 2.7.7.24). Catalysed by glucose-1-phosphate thymidylyltransferase: rfbA (CCS41_11825).
(2) dTDP-glucose <=> dTDP-4-oxo-6-deoxy-D-glucose. dTDP-glucose <=> dTDP-4-oxo-6-deoxy-D-glucose + H2O (R06513, EC 4.2.1.46). Catalysed by dTDP-glucose 4,6-dehydratase: rfbB (CCS41_11820).
(3) dTDP-4-oxo-6-deoxy-D-glucose <=> dTDP-4-dehydro-beta-L-rhamnose. Reaction R06514. No gene is listed for this step.
(4) dTDP-4-dehydro-beta-L-rhamnose <=> dTDP-L-rhamnose. Reaction R02777. No gene is listed for this step.

Further reactions
trans-Anhydromevalonate 5-phosphate <=> Isopentenyl phosphate. trans-Anhydromevalonate 5-phosphate <=> Isopentenyl phosphate + CO2 (R12895, EC 4.1.1.126). Catalysed by flavin prenyltransferase: CCS41_04060.
Glycine <=> L-Serine. 5,10-Methylenetetrahydrofolate + Glycine + H2O <=> Tetrahydrofolate + L-Serine (R00945, EC 2.1.2.1). Catalysed by glycine hydroxymethyltransferase: CCS41_04890.
Glycine <=> Ammonia. Glycine + Tetrahydrofolate + NAD+ <=> 5,10-Methylenetetrahydrofolate + Ammonia + CO2 + NADH + H+ (R01221, EC 1.4.1.27). Catalysed by dihydrolipoyl dehydrogenase: lpdA (CCS41_03695).
Demethylmenaquinol <=> Menaquinol. Demethylmenaquinol + S-Adenosyl-L-methionine <=> Menaquinol + S-Adenosyl-L-homocysteine (R09736, EC 2.1.1.163). Catalysed by demethylmenaquinone methyltransferase / 2-methoxy-6-polyprenyl-1,4-benzoquinol methylase: CCS41_09100.
D-Fructose 6-phosphate <=> D-Mannose 6-phosphate. D-Mannose 6-phosphate <=> D-Fructose 6-phosphate (R00772, EC 5.3.1.8). Catalysed by mannose-6-phosphate isomerase: CCS41_07655.
D-Mannose 6-phosphate <=> D-Mannose 1-phosphate (R01818, EC 5.4.2.8). Catalysed by phosphomannomutase: CCS41_00990.
Anthraniloyl-CoA <=> 2-Methylquinolin-4-ol. Anthraniloyl-CoA + 2 Malonyl-CoA <=> 2-Methylquinolin-4-ol + 3 CO2 + 3 CoA (R12049, EC 2.3.1.-). Catalysed by acyl carrier protein: CCS41_09025, CCS41_11535.
